Pathway: Lipoic acid metabolism - Candidatus Karelsulcia muelleri CARI
KEGG pathway sum00785
Organism: Candidatus Karelsulcia muelleri CARI (Prokaryotes > Bacteria > Bacteroidota > Karelsulcia)
The steps and any description are KEGG's general ones. This genome's genes are matched to them by orthology.
Class: Metabolism > Metabolism of cofactors and vitamins

Pyruvate oxidation, pyruvate => acetyl-CoA (module M00307, complete in this genome):
1. Pyruvate + Thiamin diphosphate => 2-(alpha-Hydroxyethyl)thiamine diphosphate. Pyruvate + Thiamin diphosphate <=> 2-(alpha-Hydroxyethyl)thiamine diphosphate + CO2 (R00014, EC 1.2.4.1). Catalysed by pyruvate dehydrogenase E1 component subunit alpha: acoA (SMCARI_275); pyruvate dehydrogenase E1 component subunit beta: pdhB (SMCARI_229).
2. 2-(alpha-Hydroxyethyl)thiamine diphosphate + Enzyme N6-(lipoyl)lysine <=> [Dihydrolipoyllysine-residue acetyltransferase] S-acetyldihydrolipoyllysine + Thiamin diphosphate (R03270, EC 1.2.4.1). Catalysed by pyruvate dehydrogenase E1 component subunit alpha: acoA; pyruvate dehydrogenase E1 component subunit beta: pdhB.
3. [Dihydrolipoyllysine-residue acetyltransferase] S-acetyldihydrolipoyllysine => Acetyl-CoA + Enzyme N6-(dihydrolipoyl)lysine. Acetyl-CoA + Enzyme N6-(dihydrolipoyl)lysine <=> CoA + [Dihydrolipoyllysine-residue acetyltransferase] S-acetyldihydrolipoyllysine (R02569, EC 2.3.1.12). Catalysed by pyruvate dehydrogenase E2 component (dihydrolipoyllysine-residue acetyltransferase): pdhC (SMCARI_276).
- Alternative to steps 1-3: Pyruvate => Acetyl-CoA. Pyruvate + CoA + NAD+ <=> Acetyl-CoA + CO2 + NADH + H+ (R00209, EC 1.2.1.104). Catalysed by pyruvate dehydrogenase E1 component subunit alpha: acoA; pyruvate dehydrogenase E1 component subunit beta: pdhB; dihydrolipoyl dehydrogenase: lpdA (SMCARI_120), lpdA (SMCARI_198); pyruvate dehydrogenase E2 component (dihydrolipoyllysine-residue acetyltransferase): pdhC.
4. Enzyme N6-(dihydrolipoyl)lysine <=> Enzyme N6-(lipoyl)lysine. Enzyme N6-(dihydrolipoyl)lysine + NAD+ <=> Enzyme N6-(lipoyl)lysine + NADH + H+ (R07618, EC 1.8.1.4). Catalysed by dihydrolipoyl dehydrogenase: lpdA.

Lipoic acid biosynthesis, plants and bacteria, octanoyl-ACP => dihydrolipoyl-E2/H (module M00881, complete in this genome):
1. Octanoyl-[acp] => [Lipoyl-carrier protein E2]-N6-octanoyl-L-lysine. Octanoyl-[acp] + Lipoyl-carrier protein E2 <=> [Lipoyl-carrier protein E2]-N6-octanoyl-L-lysine + Acyl-carrier protein (R12427, EC 2.3.1.181). Catalysed by lipoyl(octanoyl) transferase: lipB (SMCARI_001).
2. [Lipoyl-carrier protein E2]-N6-octanoyl-L-lysine => Enzyme N6-(dihydrolipoyl)lysine. [Lipoyl-carrier protein E2]-N6-octanoyl-L-lysine + [Fe-S] cluster scaffold protein carrying a [4Fe-4S]2+ cluster + 2 S-Adenosyl-L-methionine + 2 Reduced [2Fe-2S] ferredoxin + 8 H+ <=> Enzyme N6-(dihydrolipoyl)lysine + [Fe-S] cluster scaffold protein + 2 Hydrogen sulfide + 4 Fe2+ + 2 L-Methionine + 2 5'-Deoxyadenosine + 2 Oxidized [2Fe-2S] ferredoxin (R12423, EC 2.8.1.8). Catalysed by lipoyl synthase: lipA (SMCARI_167).
3. From the substrate of step 1: Octanoyl-[acp] => [Glycine cleavage system H]-N6-octanoyl-L-lysine. Octanoyl-[acp] + Glycine cleavage system H <=> [Glycine cleavage system H]-N6-octanoyl-L-lysine + Acyl-carrier protein (R12428, EC 2.3.1.181). Catalysed by lipoyl(octanoyl) transferase: lipB.
4. [Glycine cleavage system H]-N6-octanoyl-L-lysine => Dihydrolipoylprotein. [Glycine cleavage system H]-N6-octanoyl-L-lysine + [Fe-S] cluster scaffold protein carrying a [4Fe-4S]2+ cluster + 2 S-Adenosyl-L-methionine + 2 Reduced [2Fe-2S] ferredoxin + 8 H+ <=> Dihydrolipoylprotein + [Fe-S] cluster scaffold protein + 2 Hydrogen sulfide + 4 Fe2+ + 2 L-Methionine + 2 5'-Deoxyadenosine + 2 Oxidized [2Fe-2S] ferredoxin (R12424, EC 2.8.1.8). Catalysed by lipoyl synthase: lipA.

Further reactions:
- Dihydrolipoylprotein <=> Lipoylprotein. Dihydrolipoylprotein + NAD+ <=> Lipoylprotein + NADH + H+ (R03815, EC 1.8.1.4). Catalysed by dihydrolipoyl dehydrogenase: lpdA.
- 2-Oxoglutarate + Thiamin diphosphate => 3-Carboxy-1-hydroxypropyl-ThPP. 2-Oxoglutarate + Thiamin diphosphate <=> 3-Carboxy-1-hydroxypropyl-ThPP + CO2 (R00621, EC 1.2.4.2). Catalysed by 2-oxoglutarate dehydrogenase E1 component: sucA (SMCARI_203).
- 3-Carboxy-1-hydroxypropyl-ThPP + Enzyme N6-(lipoyl)lysine <=> [Dihydrolipoyllysine-residue succinyltransferase] S-succinyldihydrolipoyllysine + Thiamin diphosphate (R03316, EC 1.2.4.2). Catalysed by 2-oxoglutarate dehydrogenase E1 component: sucA.
- [Dihydrolipoyllysine-residue succinyltransferase] S-glutaryldihydrolipoyllysine => Enzyme N6-(dihydrolipoyl)lysine + Glutaryl-CoA. Glutaryl-CoA + Enzyme N6-(dihydrolipoyl)lysine <=> CoA + [Dihydrolipoyllysine-residue succinyltransferase] S-glutaryldihydrolipoyllysine (R02571, EC 2.3.1.61). Catalysed by 2-oxoglutarate dehydrogenase E2 component (dihydrolipoamide succinyltransferase): sucB (SMCARI_204).
- [Dihydrolipoyllysine-residue succinyltransferase] S-succinyldihydrolipoyllysine => Succinyl-CoA + Enzyme N6-(dihydrolipoyl)lysine. Succinyl-CoA + Enzyme N6-(dihydrolipoyl)lysine <=> CoA + [Dihydrolipoyllysine-residue succinyltransferase] S-succinyldihydrolipoyllysine (R02570, EC 2.3.1.61). Catalysed by 2-oxoglutarate dehydrogenase E2 component (dihydrolipoamide succinyltransferase): sucB.

Modules complete in this genome:
- Pyruvate oxidation, pyruvate => acetyl-CoA (M00307)
- Lipoic acid biosynthesis, plants and bacteria, octanoyl-ACP => dihydrolipoyl-E2/H (M00881)
